One subsystem of Lactobacillus plantarum strain NRCC1 (Tjmoutinho/Lactobacillus), a genome-scale metabolic model of Lactiplantibacillus plantarum: 3 reactions and 2 genes.
The model file names no subsystems; reactions are grouped by the subsystem or pathway that their identifiers have in BiGG, VMH, KEGG or MetaCyc, so a group may be only a fragment of its pathway.

reaction | equation | compartment | EC | gene rule | PMID
GTP 7,8-8,9-dihydrolase | H2O + GTP -> Formate + H+ + 7,8-Dihydroneopterin 3'-triphosphate | cytosol | 3.5.4.16 | 1590_._263_._peg_._2690 or 1590_._263_._peg_._2717 | -
1,4-dihydroxy-2-naphthoate octaprenyltransferase | 1-4-Dihydroxy-2-naphthoate + Farnesylfarnesylgeraniol -> CO2 + PPi + 2-Demethylmenaquinol 8 | cytosol | 2.5.1.74 | - | -
S-adenosylmethione:2-demthylmenaquinole methyltransferase (menaquinone 8) | S-Adenosyl-L-methionine + 2-Demethylmenaquinol 8 -> S-Adenosyl-homocysteine + H+ + Menaquinol 8 | cytosol | 2.1.1.163 | - | -

Genes: 1590_._263_._peg_._2690, 1590_._263_._peg_._2717

Subsystem: superpathway of chorismate metabolism